Inositol Phosphate Metabolism in an organism or community that the file does not name
Subsystem of target_model_Cluster34_linaridin_t1pks (kaist-sbml/gem), a genome-scale metabolic model of an organism or community that the file does not name. It holds 7 reactions and 14 genes.

1. inositol 2-dehydrogenase, EC 1.1.1.18
   Nicotinamide adenine dinucleotide + myo-Inositol → H+ + Nicotinamide adenine dinucleotide - reduced + 2-Inosose  (cytoplasm)
   Genes: SAP1_RS10490 or SAP1_RS37030 or SAP1_RS06675

2. inosose 2,3-dehydratase
   2-Inosose ⇌ 3,5/4-trihydroxycyclohexa-1,2-dione + H2O  (cytoplasm)
   Genes: SAP1_RS36840 or SAP1_RS27610

3. 3D-(3,5/4)-trihydroxycyclohexane-1,2-dione hydrolase
   3,5/4-trihydroxycyclohexa-1,2-dione + H2O ⇌ H+ + 5-Deoxy glucuronic acid  (cytoplasm)
   Genes: SAP1_RS36805 or SAP1_RS27630 or SAP1_RS14280

4. 5-Deoxy glucuronate isomerase
   5-Deoxy glucuronic acid ⇌ 2-Deoxy-5-keto-D-gluconic acid  (cytoplasm)
   Genes: SAP1_RS27625 or SAP1_RS36810

5. 5-dehydro-2-deoxygluconokinase
   ATP + 2-Deoxy-5-keto-D-gluconic acid → 5-dehydro-2-deoxy-D-gluconate 6-phosphate + ADP + H+  (cytoplasm)
   Genes: SAP1_RS36820 or SAP1_RS27615

6. myo-Inositol-1-phosphate synthase, EC 5.5.1.4
   D-Glucose 6-phosphate → 1D-myo-Inositol 1-phosphate  (cytoplasm)
   Genes: SCO3243 or SAP1_RS22285

7. myo-Inositol-1-phosphate synthase
   D-Glucose 6-phosphate → 1L-myo-Inositol 1-phosphate  (cytoplasm)
   Genes: SCO3243 or SAP1_RS22285

Genes: SAP1_RS36820, SAP1_RS27615, SAP1_RS27625, SAP1_RS36810, SAP1_RS10490, SAP1_RS37030, SAP1_RS06675, SAP1_RS36840, SAP1_RS27610, SCO3243, SAP1_RS22285, SAP1_RS36805, SAP1_RS27630, SAP1_RS14280